SRR9220275.asm1 (Gibbons-Lab/2021_microbiome_course_data): Fatty acid synthesis
Organism: an organism or community that the file does not name
4 reactions and 6 genes.
The model file names no subsystems; reactions are grouped by the subsystem or pathway that their identifiers have in BiGG, VMH, KEGG or MetaCyc, so a group may be only a fragment of its pathway.

1. Fatty acid biosynthesis (n-C14:1) (FASC141ACP)
   Dodecanoyl-ACP (n-C12:0ACP) + 2 H+ + Malonyl-[acyl-carrier protein] + NADPH -> Acyl carrier protein + CO2 + H2O + NADP+ + Cis-tetradec-7-enoyl-[acyl-carrier protein] (n-C14:1)  (cytosol)
   Genes: (k141_39_113 and k141_39_115) or (k141_39_113 and k141_39_115 and k141_39_116)

2. B-ketoacyl synthetase (octadecanoate) (KAS13), EC 2.3.1.41
   Acetyl-CoA + 23 H+ + 8 Malonyl CoA + 16 NADPH -> 8 CO2 + 9 CoA + 7 H2O + 16 NADP+ + Octadecanoate (n-C18:0)  (cytosol)
   Genes: (k141_39_113 and k141_39_115 and k141_39_116 and k141_39_117 and k141_39_119) or (k141_39_115 and k141_39_116 and k141_39_117 and k141_39_119 and k141_82_30)

3. B-ketoacyl synthetase (n-C18:1) (KAS17)
   Acetyl-CoA + 22 H+ + 8 Malonyl CoA + 15 NADPH -> 8 CO2 + 9 CoA + 7 H2O + 15 NADP+ + Octadecenoate (n-C18:1)  (cytosol)
   Genes: (k141_39_113 and k141_39_115 and k141_39_116 and k141_39_117 and k141_39_119) or (k141_39_115 and k141_39_116 and k141_39_117 and k141_39_119 and k141_82_30)

4. B-ketoacyl synthetase (n-C16:1) (KAS7)
   Acetyl-CoA + 19 H+ + 7 Malonyl CoA + 13 NADPH -> 7 CO2 + 8 CoA + 6 H2O + Hexadecenoate (n-C16:1) + 13 NADP+  (cytosol)
   Genes: (k141_39_113 and k141_39_115 and k141_39_116 and k141_39_117 and k141_39_119) or (k141_39_115 and k141_39_116 and k141_39_117 and k141_39_119 and k141_82_30)

Genes: k141_39_113, k141_39_115, k141_39_116, k141_39_117, k141_39_119, k141_82_30